Energy Production and Conversion in an organism or community that the file does not name
Subsystem of SRR9206279.asm1 (Gibbons-Lab/2021_microbiome_course_data), a genome-scale metabolic model of an organism or community that the file does not name. It holds 8 reactions and 7 genes.
The model file names no subsystems; reactions are grouped by the subsystem or pathway that their identifiers have in BiGG, VMH, KEGG or MetaCyc, so a group may be only a fragment of its pathway.

reaction | equation | compartment | EC | gene rule | PMID
ACLS_a: Acetolactate synthase | H+ + Pyruvate + Thiamine diphosphate → CO2 + Hydroxy ethyl Thiamin diphosphate | cytosol | 2.2.1.6 | k141_37_69 | -
FADH2D: FADH2 dehydrogenase (menaquinone 7 as acceptor) | Flavin adenine dinucleotide reduced + Menaquinone 7 → Flavin adenine dinucleotide oxidized + Menaquinol 7 | cytosol | - | k141_37_48 | -
ICITRED: Isocitrate:NADP+ oxidoreductase (decarboxylating) | Isocitrate + Nicotinamide adenine dinucleotide phosphate ⇌ H+ + Nicotinamide adenine dinucleotide phosphate - reduced + Oxalosuccinate | cytosol | - | k141_27_158 | -
OSUCCL: Oxalosuccinate carboxy-lyase (2-oxoglutarate-forming) | H+ + Oxalosuccinate → 2-Oxoglutarate + CO2 | cytosol | - | k141_27_158 | -
PFK_4: Phosphofructokinase (s7p) | ATP + Sedoheptulose 7-phosphate → ADP + Sedoheptulose 1,7-bisphosphate + H+ | cytosol | - | k141_27_163 | -
POX3: Pyruvate:menaquinone oxidoreductase | H2O + Menaquinone 7 + Pyruvate → Acetate + CO2 + Menaquinol 7 | cytosol | - | k141_51_42 | -
ACS_1: Acetyl-CoA synthetase | Acetate + ATP + Coenzyme A → Acetyl-CoA + AMP + Diphosphate | cytosol | - | k141_32_89 | -
SUCD2: Succinate dehydrogenase dehydrogenase (menaquinone 8 as acceptor) | Flavin adenine dinucleotide oxidized + 2 H+ + Menaquinone 7 + Succinate → Flavin adenine dinucleotide reduced + Fumarate + Menaquinol 7 | cytosol | - | k141_8_16 | -